maackiain conjugates interconversion in an organism or community that the file does not name
Subsystem of metaCyc (sthiele/pyasp), a genome-scale metabolic model of an organism or community that the file does not name. It holds 4 reactions.
The model file names no subsystems; reactions are grouped by the subsystem or pathway that their identifiers have in BiGG, VMH, KEGG or MetaCyc, so a group may be only a fragment of its pathway.

- (-)-maackiain-3-O-glucoside-6''-malonate: C25H23O13 + H2O: H2O <=> H+: H + malonate: C3H2O4 + (-)-maackiain-3-O-glucoside: C22H22O10 in the CCO-CYTOSOL. RXN-4321, no gene assigned.
- (-)-maackiain-3-O-glucoside: C22H22O10 + H2O: H2O <=> (-)-maackiain: C16H12O5 + beta-D-glucose: C6H12O6 in the CCO-CYTOSOL. (-)-maackiain-3-O-glucoside beta-glucosidase, no gene assigned.
- UDP-D-glucose: C15H24N2O17P2 + (-)-maackiain: C16H12O5 <=> H+: H + (-)-maackiain-3-O-glucoside: C22H22O10 + UDP: C9H11N2O12P2 in the CCO-CYTOSOL. UDP-glucose:isoflavone 7-O-beta-D-glucosyltransferase, no gene assigned.
- (-)-maackiain-3-O-glucoside: C22H22O10 + malonyl-CoA: C24H33N7O19P3S + ATP: C10H13N5O13P3 + H2O: H2O <=> 2 H+: H + (-)-maackiain-3-O-glucoside-6''-malonate: C25H23O13 + coenzyme A: C21H32N7O16P3S + AMP: C10H12N5O7P + diphosphate: HO7P2 in the CCO-CYTOSOL. RXN-4320, no gene assigned.